A KEGG organism pathway
Organism: Rhodobacteraceae bacterium SC52 (Prokaryotes > Bacteria > Alphaproteobacteria > unclassified Paracoccaceae)
Genes are placed on KEGG's reference pathway by orthology. The organism may not use every step.
Only part of this genome's gene assignments is listed here. (part 3 of 3)

Further reactions:
  L-Glutamate 5-semialdehyde <=> L-Glutamyl 5-phosphate. L-Glutamate 5-semialdehyde + Orthophosphate + NADP+ <=> L-Glutamyl 5-phosphate + NADPH + H+ (R03313, EC 1.2.1.41). Catalysed by glutamate-5-semialdehyde dehydrogenase: G5B39_10890.
  N-Acetyl-L-glutamate 5-semialdehyde <=> N-Acetyl-L-glutamate 5-phosphate. N-Acetyl-L-glutamate 5-semialdehyde + Orthophosphate + NADP+ <=> N-Acetyl-L-glutamate 5-phosphate + NADPH + H+ (R03443, EC 1.2.1.38). Catalysed by N-acetyl-gamma-glutamyl-phosphate reductase: G5B39_09395.
  sn-Glycerol 3-phosphate <=> Glycerone phosphate. sn-Glycerol 3-phosphate + NAD+ <=> Glycerone phosphate + NADH + H+ (R00842, EC 1.1.1.94). Catalysed by glycerol-3-phosphate dehydrogenase (NAD(P)+): G5B39_11375.
  sn-Glycerol 3-phosphate <=> Glycerone phosphate. sn-Glycerol 3-phosphate + NADP+ <=> Glycerone phosphate + NADPH + H+ (R00844, EC 1.1.1.94). Catalysed by glycerol-3-phosphate dehydrogenase (NAD(P)+): G5B39_11375.
  sn-Glycerol 3-phosphate <=> Glycerone phosphate. sn-Glycerol 3-phosphate + FAD <=> Glycerone phosphate + FADH2 (R00848, EC 1.1.5.3). Catalysed by glycerol-3-phosphate dehydrogenase: glpD (G5B39_05995).
  sn-Glycerol 3-phosphate <=> 1-Acyl-sn-glycerol 3-phosphate. Acyl phosphate + sn-Glycerol 3-phosphate <=> 1-Acyl-sn-glycerol 3-phosphate + Orthophosphate (R12241, EC 2.3.1.275). Catalysed by acyl phosphate:glycerol-3-phosphate acyltransferase: plsY (G5B39_07085).
  D-Ribulose 5-phosphate <=> D-Xylulose 5-phosphate (R01529, EC 5.1.3.1). Catalysed by ribulose-phosphate 3-epimerase: rpe (G5B39_01920).
  2-Polyprenyl-6-methoxyphenol <=> 2-Polyprenyl-6-methoxy-1,4-benzoquinone. 2-Polyprenyl-6-methoxyphenol + Oxygen <=> 2-Polyprenyl-6-methoxy-1,4-benzoquinone + H2O (R08773, EC 1.14.13.-). Catalysed by 2-octaprenyl-6-methoxyphenol hydroxylase: G5B39_03495.
  2-Polyprenyl-6-methoxy-1,4-benzoquinone <=> 2-Polyprenyl-3-methyl-6-methoxy-1,4-benzoquinone. 2-Polyprenyl-6-methoxy-1,4-benzoquinone + S-Adenosyl-L-methionine <=> 2-Polyprenyl-3-methyl-6-methoxy-1,4-benzoquinone + S-Adenosyl-L-homocysteine (R08774). Catalysed by demethylmenaquinone methyltransferase / 2-methoxy-6-polyprenyl-1,4-benzoquinol methylase: ubiE.
  D-Fructose 1,6-bisphosphate <=> Glycerone phosphate + D-Glyceraldehyde 3-phosphate (R01068, EC 4.1.2.13). Catalysed by fructose-bisphosphate aldolase, class II: G5B39_15025; fructose-bisphosphate aldolase, class I: G5B39_06620.
  D-Glyceraldehyde 3-phosphate <=> Glycerone phosphate (R01015, EC 5.3.1.1). Catalysed by triosephosphate isomerase (TIM): G5B39_10150.
  D-Glyceraldehyde 3-phosphate <=> 3-Phospho-D-glyceroyl phosphate. D-Glyceraldehyde 3-phosphate + Orthophosphate + NAD+ <=> 3-Phospho-D-glyceroyl phosphate + NADH + H+ (R01061, EC 1.2.1.12). Catalysed by glyceraldehyde 3-phosphate dehydrogenase (phosphorylating): gap (G5B39_12350), gap (G5B39_12355).
  D-Glyceraldehyde 3-phosphate + D-Fructose 6-phosphate <=> D-Erythrose 4-phosphate + D-Xylulose 5-phosphate. D-Fructose 6-phosphate + D-Glyceraldehyde 3-phosphate <=> D-Erythrose 4-phosphate + D-Xylulose 5-phosphate (R01067, EC 2.2.1.1). Catalysed by transketolase: tkt (G5B39_09345), G5B39_10290, G5B39_10295.
  D-Glyceraldehyde 3-phosphate + Sedoheptulose 7-phosphate <=> D-Xylulose 5-phosphate + D-Ribose 5-phosphate. Sedoheptulose 7-phosphate + D-Glyceraldehyde 3-phosphate <=> D-Ribose 5-phosphate + D-Xylulose 5-phosphate (R01641, EC 2.2.1.1). Catalysed by transketolase: tkt, G5B39_10290, G5B39_10295.
  D-Ribose 5-phosphate <=> 5-Phospho-alpha-D-ribose 1-diphosphate. ATP + D-Ribose 5-phosphate <=> AMP + 5-Phospho-alpha-D-ribose 1-diphosphate (R01049, EC 2.7.6.1). Catalysed by ribose-phosphate pyrophosphokinase: G5B39_01925.
  D-Ribose 5-phosphate <=> D-Ribulose 5-phosphate (R01056, EC 5.3.1.6). Catalysed by ribose 5-phosphate isomerase A: rpiA (G5B39_11160).
  D-Glyceraldehyde 3-phosphate + Sedoheptulose 7-phosphate <=> D-Erythrose 4-phosphate + D-Fructose 6-phosphate. Sedoheptulose 7-phosphate + D-Glyceraldehyde 3-phosphate <=> D-Erythrose 4-phosphate + D-Fructose 6-phosphate (R08575, EC 2.2.1.2). Catalysed by transaldolase: fsa (G5B39_01015).
  D-Fructose 6-phosphate <=> D-Fructose 1,6-bisphosphate. D-Fructose 1,6-bisphosphate + H2O <=> D-Fructose 6-phosphate + Orthophosphate (R00762, EC 3.1.3.11). Catalysed by fructose-1,6-bisphosphatase II / sedoheptulose-1,7-bisphosphatase: glpX (G5B39_09745).
  2-Oxoadipate <=> Glutaryl-CoA. 2-Oxoadipate + CoA + NAD+ <=> Glutaryl-CoA + CO2 + NADH + H+ (R01933, EC 1.2.1.-). Catalysed by dihydrolipoyl dehydrogenase: G5B39_05050, lpdA; 2-oxoglutarate dehydrogenase E2 component (dihydrolipoamide succinyltransferase): odhB.
  Glutaryl-CoA <=> Crotonoyl-CoA. Glutaryl-CoA + Electron-transferring flavoprotein <=> Crotonoyl-CoA + Reduced electron-transferring flavoprotein + CO2 (R02488, EC 1.3.8.6). Catalysed by glutaryl-CoA dehydrogenase: G5B39_13905.
  Indole <=> L-Tryptophan. L-Serine + Indole <=> L-Tryptophan + H2O (R00674, EC 4.2.1.20). Catalysed by tryptophan synthase alpha chain: G5B39_12480; tryptophan synthase beta chain: trpB.
  Urea-1-carboxylate <=> CO2. Urea-1-carboxylate + H2O <=> 2 CO2 + 2 Ammonia (R00005, EC 3.5.1.54). Catalysed by allophanate hydrolase: atzF (G5B39_16905).
  L-Arginine <=> Agmatine. L-Arginine <=> Agmatine + CO2 (R00566, EC 4.1.1.19). Catalysed by arginine decarboxylase: speA (G5B39_07850).
  Agmatine <=> Putrescine. Agmatine + H2O <=> Putrescine + Urea (R01157, EC 3.5.3.11). Catalysed by agmatinase: speB (G5B39_09305), G5B39_17380.
  Agmatine <=> N1-[(S)-3-amino-3-carboxypropyl]agmatine. N1-[(S)-3-amino-3-carboxypropyl]agmatine + NADP+ + H2O <=> Agmatine + L-Aspartate 4-semialdehyde + NADPH + H+ (R13291, EC 1.5.1.55). Catalysed by carboxyaminopropylagmatine dehydrogenase: G5B39_07855.
  N1-[(S)-3-amino-3-carboxypropyl]agmatine <=> N1-(3-Aminopropyl)agmatine. N1-[(S)-3-amino-3-carboxypropyl]agmatine <=> N1-(3-Aminopropyl)agmatine + CO2 (R13284, EC 4.1.1.127). Catalysed by carboxyaminopropylagmatine decarboxylase: G5B39_07860.
  N1-(3-Aminopropyl)agmatine <=> Spermidine. N1-(3-Aminopropyl)agmatine + H2O <=> Spermidine + Urea (R10347, EC 3.5.3.24). Catalysed by N1-aminopropylagmatine ureohydrolase: speB (G5B39_07865).
  Propanoyl-CoA <=> (S)-Methylmalonyl-CoA. ATP + Propanoyl-CoA + HCO3- <=> ADP + Orthophosphate + (S)-Methylmalonyl-CoA (R01859, EC 6.4.1.3). Catalysed by propionyl-CoA carboxylase alpha subunit: G5B39_07995; propionyl-CoA carboxylase beta subunit: G5B39_07975.
  Prephenate <=> 3-(4-Hydroxyphenyl)pyruvate. Prephenate + NAD+ <=> 3-(4-Hydroxyphenyl)pyruvate + CO2 + NADH + H+ (R01728, EC 1.3.1.12). Catalysed by cyclohexadieny/prephenate dehydrogenase: G5B39_00445.
  Isocitrate <=> Oxalosuccinate. Isocitrate + NADP+ <=> Oxalosuccinate + NADPH + H+ (R01899, EC 1.1.1.42). Catalysed by isocitrate dehydrogenase: G5B39_07760, G5B39_16270.
  Oxalosuccinate <=> 2-Oxoglutarate. Oxalosuccinate <=> 2-Oxoglutarate + CO2 (R00268, EC 1.1.1.42). Catalysed by isocitrate dehydrogenase: G5B39_07760, G5B39_16270.
  (S)-Malate <=> Fumarate. (S)-Malate <=> Fumarate + H2O (R01082, EC 4.2.1.2). Catalysed by fumarate hydratase, class II: fumC (G5B39_11680).
  D-Glucose 1-phosphate <=> alpha-D-Glucose 6-phosphate (R00959, EC 5.4.2.2). Catalysed by phosphoglucomutase: G5B39_07535.
  alpha-D-Glucose 6-phosphate <=> beta-D-Glucose 6-phosphate (R02739, EC 5.3.1.9). Catalysed by glucose-6-phosphate isomerase: pgi (G5B39_05745).
  beta-D-Glucose 6-phosphate <=> D-Glucono-1,5-lactone 6-phosphate. beta-D-Glucose 6-phosphate + NADP+ <=> D-Glucono-1,5-lactone 6-phosphate + NADPH + H+ (R02736, EC 1.1.1.363, 1.1.1.49). Catalysed by glucose-6-phosphate 1-dehydrogenase: zwf (G5B39_05735).
  D-Glucono-1,5-lactone 6-phosphate <=> 6-Phospho-D-gluconate. D-Glucono-1,5-lactone 6-phosphate + H2O <=> 6-Phospho-D-gluconate (R02035, EC 3.1.1.31). Catalysed by 6-phosphogluconolactonase: pgl (G5B39_05740).
  beta-D-Glucose 6-phosphate <=> D-Glucono-1,5-lactone 6-phosphate. beta-D-Glucose 6-phosphate + NAD+ <=> D-Glucono-1,5-lactone 6-phosphate + NADH + H+ (R10907, EC 1.1.1.363). Catalysed by glucose-6-phosphate 1-dehydrogenase: zwf.
  alpha-D-Glucose 6-phosphate <=> beta-D-Fructose 6-phosphate (R02740, EC 5.3.1.9). Catalysed by glucose-6-phosphate isomerase: pgi.
  alpha-D-Glucose 6-phosphate <=> D-Fructose 6-phosphate (R13199, EC 5.3.1.9). Catalysed by glucose-6-phosphate isomerase: pgi.
  D-Glucose 1-phosphate <=> D-Glucose 6-phosphate (R08639, EC 5.4.2.2). Catalysed by phosphoglucomutase: G5B39_07535.
  D-Glucose 6-phosphate <=> D-Glucose. ATP + D-Glucose <=> ADP + D-Glucose 6-phosphate (R00299, EC 2.7.1.2). Catalysed by glucokinase: G5B39_09265.
  D-Glucose 6-phosphate <=> D-Fructose 6-phosphate (R00771, EC 5.3.1.9). Catalysed by glucose-6-phosphate isomerase: pgi.
  1D-myo-Inositol 3-phosphate <=> myo-Inositol. 1D-myo-Inositol 3-phosphate + H2O <=> myo-Inositol + Orthophosphate (R01187, EC 3.1.3.25). Catalysed by myo-inositol-1(or 4)-monophosphatase: G5B39_01235, G5B39_03245.
  myo-Inositol <=> 2,4,6/3,5-Pentahydroxycyclohexanone. myo-Inositol + NAD+ <=> 2,4,6/3,5-Pentahydroxycyclohexanone + NADH + H+ (R01183, EC 1.1.1.18). Catalysed by myo-inositol 2-dehydrogenase / D-chiro-inositol 1-dehydrogenase: G5B39_08875, iolG (G5B39_15030), iolG (G5B39_17425).
  Starch <=> D-Glucose 1-phosphate. Starch + Orthophosphate <=> Amylose + D-Glucose 1-phosphate (R02111, EC 2.4.1.1). Catalysed by glycogen phosphorylase: G5B39_13425; 4-alpha-glucanotransferase: malQ (G5B39_13400).
  1-Hydroxy-1,2-dihydrolycopene <=> 3,4-Dihydroanhydrorhodovibrin. 1-Hydroxy-1,2-dihydrolycopene + S-Adenosyl-L-methionine <=> 3,4-Dihydroanhydrorhodovibrin + S-Adenosyl-L-homocysteine (R07527, EC 2.1.1.210). Catalysed by demethylspheroidene O-methyltransferase: G5B39_11890.
  3,4-Dihydroanhydrorhodovibrin <=> 3',4'-Dihydrorhodovibrin. 3,4-Dihydroanhydrorhodovibrin + H2O <=> 3',4'-Dihydrorhodovibrin (R07528, EC 4.2.1.131). Catalysed by carotenoid 1,2-hydratase: G5B39_11905.
  3',4'-Dihydrorhodovibrin <=> 3,4,3',4'-Tetrahydrospirilloxanthin. 3',4'-Dihydrorhodovibrin + S-Adenosyl-L-methionine <=> 3,4,3',4'-Tetrahydrospirilloxanthin + S-Adenosyl-L-homocysteine (R07529, EC 2.1.1.210). Catalysed by demethylspheroidene O-methyltransferase: G5B39_11890.
  Spirilloxanthin <=> 2-Ketospirilloxanthin. Spirilloxanthin + 2 Oxygen + 4 Reduced ferredoxin + 4 H+ <=> 2-Ketospirilloxanthin + 3 H2O + 4 Oxidized ferredoxin (R07525, EC 1.14.15.9). Catalysed by spheroidene monooxygenase: G5B39_11925.
  2-Ketospirilloxanthin <=> 2,2'-Diketospirilloxanthin. 2-Ketospirilloxanthin + 2 Oxygen + 4 Reduced ferredoxin + 4 H+ <=> 2,2'-Diketospirilloxanthin + 3 H2O + 4 Oxidized ferredoxin (R07526, EC 1.14.15.9). Catalysed by spheroidene monooxygenase: G5B39_11925.
  L-Homoserine <=> O-Succinyl-L-homoserine. Succinyl-CoA + L-Homoserine <=> CoA + O-Succinyl-L-homoserine (R01777, EC 2.3.1.46). Catalysed by homoserine O-succinyltransferase/O-acetyltransferase: G5B39_11815.
  O-Succinyl-L-homoserine <=> Succinate + L-Cystathionine. O-Succinyl-L-homoserine + L-Cysteine <=> L-Cystathionine + Succinate (R03260, EC 2.5.1.48). Catalysed by cystathionine gamma-synthase: G5B39_11965.
  Succinate <=> Succinyl-CoA. ATP + Succinate + CoA <=> ADP + Orthophosphate + Succinyl-CoA (R00405, EC 6.2.1.5). Catalysed by succinyl-CoA synthetase alpha subunit: sucD (G5B39_05085); succinyl-CoA synthetase beta subunit: sucC (G5B39_05090).
  Succinate <=> Fumarate. Quinone + Succinate <=> Hydroquinone + Fumarate (R02164, EC 1.3.5.1). Catalysed by succinate dehydrogenase flavoprotein subunit: G5B39_05145; succinate dehydrogenase iron-sulfur subunit: G5B39_05150; succinate dehydrogenase cytochrome b subunit: sdhC (G5B39_05135); succinate dehydrogenase membrane anchor subunit: sdhD (G5B39_05140).
  L-Threonine <=> Glycine. L-Threonine <=> Glycine + Acetaldehyde (R00751, EC 4.1.2.48). Catalysed by threonine aldolase: G5B39_03380.
  L-Threonine <=> 2-Oxobutanoate. L-Threonine <=> 2-Oxobutanoate + Ammonia (R00996, EC 4.3.1.19). Catalysed by threonine dehydratase: ilvA, eutB, G5B39_06905.
  Chlorobactene <=> Hydroxychlorobactene. Chlorobactene + H2O <=> Hydroxychlorobactene (R07543, EC 4.2.1.131). Catalysed by carotenoid 1,2-hydratase: G5B39_11905.
  Penicillin <=> 6-Aminopenicillanate. Penicillin + H2O <=> Carboxylate + 6-Aminopenicillanate (R02170, EC 3.5.1.11). Catalysed by penicillin G amidase: G5B39_10700.
  Fe-coproporphyrin III <=> Coproporphyrin III. Fe-coproporphyrin III + 2 H+ <=> Coproporphyrin III + Fe2+ (R11329, EC 4.99.1.9). Catalysed by protoporphyrin/coproporphyrin ferrochelatase: G5B39_01750.
  Aminofructose 6-phosphate <=> Iminoerythrose 4-phosphate. Aminofructose 6-phosphate + D-Ribose 5-phosphate <=> Iminoerythrose 4-phosphate + Sedoheptulose 7-phosphate (R06590, EC 2.2.1.1). Catalysed by transketolase: tkt, G5B39_10290, G5B39_10295.
  AMP <=> ADP. ATP + AMP <=> 2 ADP (R00127, EC 2.7.4.3). Catalysed by adenylate kinase: G5B39_08735.
  IMP <=> 1-(5'-Phosphoribosyl)-5-formamido-4-imidazolecarboxamide. IMP + H2O <=> 1-(5'-Phosphoribosyl)-5-formamido-4-imidazolecarboxamide (R01127, EC 3.5.4.10). Catalysed by phosphoribosylaminoimidazolecarboxamide formyltransferase / IMP cyclohydrolase: purH (G5B39_03630).
  IMP <=> Xanthosine 5'-phosphate. IMP + NAD+ + H2O <=> Xanthosine 5'-phosphate + NADH + H+ (R01130, EC 1.1.1.205). Catalysed by IMP dehydrogenase: guaB (G5B39_09310).
  Xanthosine 5'-phosphate <=> Xanthine. Xanthosine 5'-phosphate + Diphosphate <=> Xanthine + 5-Phospho-alpha-D-ribose 1-diphosphate (R02142, EC 2.4.2.22, 2.4.2.8). Catalysed by hypoxanthine phosphoribosyltransferase: hpt (G5B39_10770); xanthine phosphoribosyltransferase: gpt (G5B39_12110).
  Xanthosine 5'-phosphate <=> Xanthosine. Xanthosine 5'-phosphate + H2O <=> Xanthosine + Orthophosphate (R02719, EC 3.1.3.5). Catalysed by 5'/3'-nucleotidase: surE (G5B39_12575); 5'-nucleotidase / UDP-sugar diphosphatase: G5B39_00325.
  Xanthosine <=> Xanthine. Xanthosine + Orthophosphate <=> Xanthine + alpha-D-Ribose 1-phosphate (R02297, EC 2.4.2.1). Catalysed by purine-nucleoside phosphorylase: deoD (G5B39_05180).
  L-Asparagine <=> L-Aspartate. L-Asparagine + H2O <=> L-Aspartate + Ammonia (R00485, EC 3.5.1.1). Catalysed by L-asparaginase: G5B39_05365.
  Sulfate <=> Adenylyl sulfate. ATP + Sulfate <=> Diphosphate + Adenylyl sulfate (R00529, EC 2.7.7.4). Catalysed by sulfate adenylyltransferase: G5B39_18540.
  Ethanol <=> Acetaldehyde. Ethanol + NAD+ <=> Acetaldehyde + NADH + H+ (R00754, EC 1.1.1.1). Catalysed by S-(hydroxymethyl)glutathione dehydrogenase / alcohol dehydrogenase: G5B39_02040.
  5-Phosphoribosylamine <=> 5-Phospho-alpha-D-ribose 1-diphosphate. 5-Phosphoribosylamine + Diphosphate + L-Glutamate <=> L-Glutamine + 5-Phospho-alpha-D-ribose 1-diphosphate + H2O (R01072, EC 2.4.2.14). Catalysed by amidophosphoribosyltransferase: G5B39_12550.
  L-Leucine <=> 4-Methyl-2-oxopentanoate. L-Leucine + H2O + NAD+ <=> 4-Methyl-2-oxopentanoate + Ammonia + NADH + H+ (R01088, EC 1.4.1.9). Catalysed by leucine dehydrogenase: G5B39_11370.
  L-Leucine <=> 4-Methyl-2-oxopentanoate. L-Leucine + 2-Oxoglutarate <=> 4-Methyl-2-oxopentanoate + L-Glutamate (R01090, EC 2.6.1.42). Catalysed by branched-chain amino acid aminotransferase: G5B39_02705.
  alpha-D-Glucose <=> beta-D-Glucose (R01602, EC 5.1.3.3). Catalysed by aldose 1-epimerase: G5B39_00765.
  beta-D-Glucose <=> beta-D-Glucose 6-phosphate. ATP + beta-D-Glucose <=> ADP + beta-D-Glucose 6-phosphate (R01600, EC 2.7.1.2). Catalysed by glucokinase: G5B39_09265.
  Apo-[acyl-carrier protein] <=> Acyl-carrier protein. CoA + Apo-[acyl-carrier protein] <=> Adenosine 3',5'-bisphosphate + Acyl-carrier protein (R01625, EC 2.7.8.7). Catalysed by holo-[acyl-carrier protein] synthase: G5B39_04515.
  alpha-D-Glucose <=> alpha-D-Glucose 6-phosphate. ATP + alpha-D-Glucose <=> ADP + alpha-D-Glucose 6-phosphate (R01786, EC 2.7.1.2). Catalysed by glucokinase: G5B39_09265.
  (S)-3-Hydroxybutanoyl-CoA <=> Acetoacetyl-CoA. (S)-3-Hydroxybutanoyl-CoA + NAD+ <=> Acetoacetyl-CoA + NADH + H+ (R01975, EC 1.1.1.35). Catalysed by 3-hydroxyacyl-CoA dehydrogenase / enoyl-CoA hydratase / 3-hydroxybutyryl-CoA epimerase: G5B39_00385.
  N-Acetylornithine <=> N-Acetyl-L-glutamate 5-semialdehyde. N-Acetylornithine + 2-Oxoglutarate <=> N-Acetyl-L-glutamate 5-semialdehyde + L-Glutamate (R02283, EC 2.6.1.11). Catalysed by acetylornithine/N-succinyldiaminopimelate aminotransferase: G5B39_00175.
  Prunasin <=> Mandelonitrile. Prunasin + H2O <=> Mandelonitrile + D-Glucose (R02558, EC 3.2.1.21). Catalysed by beta-glucosidase: G5B39_09270.
  (R,R)-Butane-2,3-diol <=> (R)-Acetoin. (R,R)-Butane-2,3-diol + NAD+ <=> (R)-Acetoin + NADH + H+ (R02946, EC 1.1.1.4). Catalysed by meso-butanediol dehydrogenase / (S,S)-butanediol dehydrogenase / diacetyl reductase: G5B39_15970.
  Prunasin <=> Amygdalin. Prunasin + D-Glucose <=> Amygdalin + H2O (R02985, EC 3.2.1.21). Catalysed by beta-glucosidase: G5B39_09270.
  (S)-3-Hydroxybutanoyl-CoA <=> Crotonoyl-CoA. (S)-3-Hydroxybutanoyl-CoA <=> Crotonoyl-CoA + H2O (R03026, EC 4.2.1.150, 4.2.1.17). Catalysed by short-chain-enoyl-CoA hydratase: G5B39_02285; 3-hydroxyacyl-CoA dehydrogenase / enoyl-CoA hydratase / 3-hydroxybutyryl-CoA epimerase: G5B39_00385.
  (S,S)-Butane-2,3-diol <=> (S)-Acetoin. (S,S)-Butane-2,3-diol + NAD+ <=> (S)-Acetoin + NADH + H+ (R03707, EC 1.1.1.76). Catalysed by meso-butanediol dehydrogenase / (S,S)-butanediol dehydrogenase / diacetyl reductase: G5B39_15970.
  5-Phosphoribosylamine <=> 5'-Phosphoribosylglycinamide. ATP + 5-Phosphoribosylamine + Glycine <=> ADP + Orthophosphate + 5'-Phosphoribosylglycinamide (R04144, EC 6.3.4.13). Catalysed by phosphoribosylamine---glycine ligase: purD (G5B39_07900).
  5'-Phosphoribosylglycinamide <=> 5'-Phosphoribosyl-N-formylglycinamide. 10-Formyltetrahydrofolate + 5'-Phosphoribosylglycinamide <=> Tetrahydrofolate + 5'-Phosphoribosyl-N-formylglycinamide (R04325, EC 2.1.2.2). Catalysed by phosphoribosylglycinamide formyltransferase 1: G5B39_09940.
  5'-Phosphoribosyl-N-formylglycinamide <=> 2-(Formamido)-N1-(5'-phosphoribosyl)acetamidine. ATP + 5'-Phosphoribosyl-N-formylglycinamide + L-Glutamine + H2O <=> ADP + Orthophosphate + 2-(Formamido)-N1-(5'-phosphoribosyl)acetamidine + L-Glutamate (R04463, EC 6.3.5.3). Catalysed by phosphoribosylformylglycinamidine synthase subunit PurS: purS (G5B39_11735); phosphoribosylformylglycinamidine synthase subunit PurQ / glutaminase: purQ; phosphoribosylformylglycinamidine synthase subunit PurL: purL (G5B39_09370).
  2-(Formamido)-N1-(5'-phosphoribosyl)acetamidine <=> Aminoimidazole ribotide. ATP + 2-(Formamido)-N1-(5'-phosphoribosyl)acetamidine <=> ADP + Orthophosphate + Aminoimidazole ribotide (R04208, EC 6.3.3.1). Catalysed by phosphoribosylformylglycinamidine cyclo-ligase: G5B39_09945.
  Aminoimidazole ribotide <=> 5-Carboxyamino-1-(5-phospho-D-ribosyl)imidazole. ATP + Aminoimidazole ribotide + HCO3- <=> ADP + Orthophosphate + 5-Carboxyamino-1-(5-phospho-D-ribosyl)imidazole (R07404, EC 6.3.4.18). Catalysed by 5-(carboxyamino)imidazole ribonucleotide synthase: G5B39_03335.
  5-Carboxyamino-1-(5-phospho-D-ribosyl)imidazole <=> 1-(5-Phospho-D-ribosyl)-5-amino-4-imidazolecarboxylate (R07405, EC 5.4.99.18). Catalysed by 5-(carboxyamino)imidazole ribonucleotide mutase: purE (G5B39_03330).
  1-(5-Phospho-D-ribosyl)-5-amino-4-imidazolecarboxylate <=> 1-(5'-Phosphoribosyl)-5-amino-4-(N-succinocarboxamide)-imidazole. ATP + 1-(5-Phospho-D-ribosyl)-5-amino-4-imidazolecarboxylate + L-Aspartate <=> ADP + Orthophosphate + 1-(5'-Phosphoribosyl)-5-amino-4-(N-succinocarboxamide)-imidazole (R04591, EC 6.3.2.6). Catalysed by phosphoribosylaminoimidazole-succinocarboxamide synthase: G5B39_11740.
  1-(5'-Phosphoribosyl)-5-amino-4-(N-succinocarboxamide)-imidazole <=> 1-(5'-Phosphoribosyl)-5-amino-4-imidazolecarboxamide. 1-(5'-Phosphoribosyl)-5-amino-4-(N-succinocarboxamide)-imidazole <=> Fumarate + 1-(5'-Phosphoribosyl)-5-amino-4-imidazolecarboxamide (R04559, EC 4.3.2.2). Catalysed by adenylosuccinate lyase: G5B39_12175.
  1-(5'-Phosphoribosyl)-5-amino-4-imidazolecarboxamide <=> 1-(5'-Phosphoribosyl)-5-formamido-4-imidazolecarboxamide. 10-Formyltetrahydrofolate + 1-(5'-Phosphoribosyl)-5-amino-4-imidazolecarboxamide <=> Tetrahydrofolate + 1-(5'-Phosphoribosyl)-5-formamido-4-imidazolecarboxamide (R04560, EC 2.1.2.3). Catalysed by phosphoribosylaminoimidazolecarboxamide formyltransferase / IMP cyclohydrolase: purH.
  (2S,3S)-3-Hydroxy-2-methylbutanoyl-CoA <=> 2-Methylacetoacetyl-CoA. (2S,3S)-3-Hydroxy-2-methylbutanoyl-CoA + NAD+ <=> 2-Methylacetoacetyl-CoA + NADH + H+ (R04203, EC 1.1.1.35). Catalysed by 3-hydroxyacyl-CoA dehydrogenase / enoyl-CoA hydratase / 3-hydroxybutyryl-CoA epimerase: G5B39_00385.
  (2S,3S)-3-Hydroxy-2-methylbutanoyl-CoA <=> 2-Methylbut-2-enoyl-CoA. (2S,3S)-3-Hydroxy-2-methylbutanoyl-CoA <=> 2-Methylbut-2-enoyl-CoA + H2O (R04204, EC 4.2.1.17). Catalysed by 3-hydroxyacyl-CoA dehydrogenase / enoyl-CoA hydratase / 3-hydroxybutyryl-CoA epimerase: G5B39_00385.
  2-Octaprenyl-6-methoxy-1,4-benzoquinone <=> 2-Octaprenyl-3-methyl-6-methoxy-1,4-benzoquinone. 2-Octaprenyl-6-methoxy-1,4-benzoquinone + S-Adenosyl-L-methionine <=> 2-Octaprenyl-3-methyl-6-methoxy-1,4-benzoquinone + S-Adenosyl-L-homocysteine (R04990). Catalysed by demethylmenaquinone methyltransferase / 2-methoxy-6-polyprenyl-1,4-benzoquinol methylase: ubiE.
  Ethanol <=> Acetaldehyde. Ethanol + 2 Ferricytochrome c <=> 2 Ferrocytochrome c + Acetaldehyde + 2 H+ (R05198, EC 1.1.2.8). Catalysed by alcohol dehydrogenase (cytochrome c): G5B39_16445.
  2-Octaprenyl-3-methyl-5-hydroxy-6-methoxy-1,4-benzoquinone <=> Ubiquinone-8. 2-Octaprenyl-3-methyl-5-hydroxy-6-methoxy-1,4-benzoquinone + S-Adenosyl-L-methionine <=> Ubiquinone-8 + S-Adenosyl-L-homocysteine (R05614, EC 2.1.1.64). Catalysed by 2-polyprenyl-6-hydroxyphenyl methylase / 3-demethylubiquinone-9 3-methyltransferase: ubiG.
  Protochlorophyllide <=> Divinylprotochlorophyllide. Divinylprotochlorophyllide + 2 H+ <=> Protochlorophyllide (R06271). Catalysed by divinyl protochlorophyllide a 8-vinyl-reductase: bchJ (G5B39_14445).
  Chlorophyllide <=> Protochlorophyllide. Chlorophyllide + Oxidized ferredoxin + 2 ADP + 2 Orthophosphate <=> Protochlorophyllide + Reduced ferredoxin + 2 ATP + 2 H2O (R06282, EC 1.3.7.7). Catalysed by light-independent protochlorophyllide reductase subunit L: G5B39_10010; light-independent protochlorophyllide reductase subunit N: G5B39_09995; light-independent protochlorophyllide reductase subunit B: G5B39_10000.
  Chlorophyllide <=> Chlorophyll a. Chlorophyllide + Phytyl diphosphate <=> Chlorophyll a + Diphosphate (R06284, EC 2.5.1.62). Catalysed by chlorophyll/bacteriochlorophyll a synthase: chlG (G5B39_09975).
  Chlorophyllide b <=> Chlorophyll b. Chlorophyllide b + Phytyl diphosphate <=> Chlorophyll b + Diphosphate (R09067, EC 2.5.1.62). Catalysed by chlorophyll/bacteriochlorophyll a synthase: chlG.
  Chlorophyllide <=> 3-Vinylbacteriochlorophyllide a. Chlorophyllide + 2 Reduced ferredoxin + ATP + H2O + 2 H+ <=> 3-Vinylbacteriochlorophyllide a + 2 Oxidized ferredoxin + ADP + Orthophosphate (R09053, EC 1.3.7.15). Catalysed by 3,8-divinyl chlorophyllide a/chlorophyllide a reductase subunit X: G5B39_11880; 3,8-divinyl chlorophyllide a/chlorophyllide a reductase subunit Y: bchY (G5B39_11875); 3,8-divinyl chlorophyllide a/chlorophyllide a reductase subunit Z: bchZ (G5B39_11870).
  3-Vinylbacteriochlorophyllide a <=> 3-Hydroxyethylbacteriochlorophyllide a. 3-Vinylbacteriochlorophyllide a + H2O <=> 3-Hydroxyethylbacteriochlorophyllide a (R09054, EC 4.2.1.165). Catalysed by 3-vinyl bacteriochlorophyllide hydratase: bchF (G5B39_09990).
  3-Hydroxyethylbacteriochlorophyllide a <=> Bacteriochlorophyllide a. 3-Hydroxyethylbacteriochlorophyllide a + NAD+ <=> Bacteriochlorophyllide a + NADH + H+ (R09055, EC 1.1.1.396). Catalysed by bacteriochlorophyllide a dehydrogenase: bchC (G5B39_11885).
  Bacteriochlorophyllide a <=> Geranylgeranyl bacteriochlorophyllide a. Geranylgeranyl diphosphate + Bacteriochlorophyllide a <=> Geranylgeranyl bacteriochlorophyllide a + Diphosphate (R11514, EC 2.5.1.133). Catalysed by chlorophyll/bacteriochlorophyll a synthase: chlG.
  Chlorophyllide <=> 3-Hydroxyethylchlorophyllide a. Chlorophyllide + H2O <=> 3-Hydroxyethylchlorophyllide a (R09059, EC 4.2.1.165). Catalysed by 3-vinyl bacteriochlorophyllide hydratase: bchF.
  3-Hydroxyethylchlorophyllide a <=> 3-Hydroxyethylbacteriochlorophyllide a. 3-Hydroxyethylchlorophyllide a + 2 Reduced ferredoxin + ATP + H2O + 2 H+ <=> 3-Hydroxyethylbacteriochlorophyllide a + 2 Oxidized ferredoxin + ADP + Orthophosphate (R09060, EC 1.3.7.15). Catalysed by 3,8-divinyl chlorophyllide a/chlorophyllide a reductase subunit X: G5B39_11880; 3,8-divinyl chlorophyllide a/chlorophyllide a reductase subunit Y: bchY; 3,8-divinyl chlorophyllide a/chlorophyllide a reductase subunit Z: bchZ.
  meso-2,3-Butanediol <=> (R)-Acetoin. meso-2,3-Butanediol + NAD+ <=> (R)-Acetoin + NADH + H+ (R10505, EC 1.1.1.-). Catalysed by meso-butanediol dehydrogenase / (S,S)-butanediol dehydrogenase / diacetyl reductase: G5B39_15970.
  Bacteriochlorophyll a <=> Geranylgeranyl bacteriochlorophyllide a. Bacteriochlorophyll a + 3 NADP+ <=> Geranylgeranyl bacteriochlorophyllide a + 3 NADPH + 3 H+ (R11226, EC 1.3.1.111). Catalysed by geranylgeranyl diphosphate/geranylgeranyl-bacteriochlorophyllide a reductase: G5B39_09965.
  UDP-glucose <=> D-Glucose 1-phosphate. UTP + D-Glucose 1-phosphate <=> Diphosphate + UDP-glucose (R00289, EC 2.7.7.9). Catalysed by UTP--glucose-1-phosphate uridylyltransferase: galU (G5B39_03100).
  D-Fructose <=> D-Fructose 6-phosphate. ATP + D-Fructose <=> ADP + D-Fructose 6-phosphate (R00760, EC 2.7.1.4). Catalysed by fructokinase: G5B39_11355.
  Prephytoene diphosphate <=> all-trans-Phytoene + Diphosphate (R07270, EC 2.5.1.32). Catalysed by 15-cis-phytoene synthase: G5B39_05685, G5B39_11915.
  Enzyme N6-(dihydrolipoyl)lysine + NAD+ <=> Enzyme N6-(lipoyl)lysine + NADH + H+ (R07618, EC 1.8.1.4). Catalysed by dihydrolipoyl dehydrogenase: G5B39_05050, lpdA.

Other genes on the map:
  G5B39_11020: pyruvate, phosphate dikinase [K01006; EC 2.7.9.1]
  plsX (G5B39_07365): phosphate acyltransferase PlsX [K03621; EC 2.3.1.274]

Name of this pathway: Biosynthesis of secondary metabolites - Rhodobacteraceae bacterium SC52
KEGG pathway faq01110

Modules complete in this genome:
  Valine/isoleucine biosynthesis, pyruvate => valine / 2-oxobutanoate => isoleucine (M00019)
  Cysteine biosynthesis, serine => cysteine (M00021)
  Shikimate pathway, phosphoenolpyruvate + erythrose-4P => chorismate (M00022)
  Phenylalanine biosynthesis, chorismate => phenylpyruvate => phenylalanine (M00024)
  C10-C20 isoprenoid biosynthesis, bacteria (M00364)
  Tyrosine biosynthesis, chorismate => arogenate => tyrosine (M00040)
  C5 isoprenoid biosynthesis, non-mevalonate pathway (M00096)
  Lycopene biosynthesis, geranylgeranyl-PP => lycopene (M00097)
  Leucine biosynthesis, 2-oxoisovalerate => 2-oxoisocaproate (M00432)
  dTDP-L-Rha biosynthesis, Glc-1P => dTDP-L-Rha (M00793)
  Spirilloxanthin biosynthesis, bacteria, lycopene => spirilloxanthin (M01039)
